Pathway: Quorum sensing - Mycobacterium sp. JLS
KEGG pathway mjl02024
Organism: Mycobacterium sp. JLS (Prokaryotes > Bacteria > Actinomycetota > Mycobacterium)
Derived from the reference map by orthology, which does not show that the pathway is active here.
Class: Cellular Processes > Cellular community - prokaryotes

Quorum sensing (QS) is a regulatory system that allows bacteria to share information about cell density and adjust gene expression accordingly. All QS bacteria produce and release chemical signal molecules called autoinducers (AIs) that increase in concentration as a function of cell density. The most commonly studied AIs belong to one of the following three categories: acylated homoserine lactones, also referred to as AI-1, used by Gram-negative bacteria; peptide signals, used by Gram-positive bacteria; and AI-2, used by both Gram-negative and Gram-positive bacteria. QS can be divided into at least 4 steps: production of AIs by the bacterial cell; release of AIs, either actively or passively, into the surrounding environment; recognition of AIs by specific receptors; and leading to changes in gene regulation once they exceed a threshold concentration. The processes controlled by QS include virulence, competence, conjugation, antibiotic production, motility, sporulation, and biofilm formation.

Genes
* Mjls_3069: anthranilate synthase, component I [K01657; EC 4.1.3.27]
* Mjls_3284: 3-deoxy-D-arabinoheptulosonate-7-phosphate synthase [K01626; EC 2.5.1.54]
* Mjls_1188: 3-deoxy-D-arabinoheptulosonate-7-phosphate synthase [K01626; EC 2.5.1.54]
* Mjls_4608: two component transcriptional regulator, winged helix family [K07667]
* Mjls_1172: glutamate decarboxylase [K01580; EC 4.1.1.15]
* Mjls_1980: amino acid/polyamine/organocation transporter, APC superfamily [K20265]
* Mjls_5507: extracellular solute-binding protein, family 1 [K02055]
* Mjls_5505: binding-protein-dependent transport systems inner membrane component [K02053]
* Mjls_5506: binding-protein-dependent transport systems inner membrane component [K02054]
* Mjls_5504: ABC transporter related protein [K02052]
* Mjls_3035: amino acid/amide ABC transporter substrate-binding protein, HAAT family [K01999]
* Mjls_2577: amino acid/amide ABC transporter substrate-binding protein, HAAT family [K01999]
* Mjls_3034: amino acid/amide ABC transporter membrane protein 1, HAAT family [K01997]
* Mjls_3033: amino acid/amide ABC transporter membrane protein 2, HAAT family [K01998]
* Mjls_3032: amino acid/amide ABC transporter ATP-binding protein 1, HAAT family [K01995]
* Mjls_3031: amino acid/amide ABC transporter ATP-binding protein 2, HAAT family [K01996]
* Mjls_1829: beta-lactamase domain protein [K13075; EC 3.1.1.81]
* Mjls_3293: AMP-dependent synthetase and ligase [K01897; EC 6.2.1.3]
* Mjls_3607: AMP-dependent synthetase and ligase [K01897; EC 6.2.1.3]
* Mjls_1502: AMP-dependent synthetase and ligase [K01897; EC 6.2.1.3]
* Mjls_3807: AMP-dependent synthetase and ligase [K01897; EC 6.2.1.3]
* Mjls_4094: AMP-dependent synthetase and ligase [K01897; EC 6.2.1.3]
* Mjls_4161: AMP-dependent synthetase and ligase [K01897; EC 6.2.1.3]
* Mjls_4874: AMP-dependent synthetase and ligase [K01897; EC 6.2.1.3]
* Mjls_5205: transcriptional regulator, Crp/Fnr family [K10914]
* Mjls_2527: cyclic nucleotide-binding protein [K10914]
* Mjls_2427: riboflavin biosynthesis protein RibD [K11752; EC 3.5.4.26, 1.1.1.193]
* Mjls_2317: extracellular solute-binding protein, family 5 [K02035]
* Mjls_1828: extracellular solute-binding protein, family 5 [K02035]
* Mjls_3401: extracellular solute-binding protein, family 5 [K02035]
* Mjls_1804: extracellular solute-binding protein, family 5 [K02035]
* Mjls_1826: binding-protein-dependent transport systems inner membrane component [K02033]
* Mjls_3402: binding-protein-dependent transport systems inner membrane component [K02033]
* Mjls_1825: binding-protein-dependent transport systems inner membrane component [K02034]
* Mjls_3403: binding-protein-dependent transport systems inner membrane component [K02034]
* Mjls_1824: oligopeptide/dipeptide ABC transporter, ATPase subunit [K02031]
* Mjls_3404: ABC transporter related protein [K02031]
* Mjls_5786: 60 kDa inner membrane insertion protein [K03217]
* Mjls_0949: protein translocase subunit secE/sec61 gamma [K03073]
* Mjls_2447: preprotein translocase, SecG subunit [K03075]
* Mjls_1074: protein translocase subunit secY/sec61 alpha [K03076]
* Mjls_2314: protein translocase subunit yajC [K03210]
* Mjls_2881: protein translocase subunit secA [K03070; EC 7.4.2.8]
* Mjls_1387: protein translocase subunit secA [K03070; EC 7.4.2.8]
* Mjls_1935: signal recognition particle-docking protein FtsY [K03110]
* Mjls_1939: signal recognition particle subunit FFH/SRP54 (srp54) [K03106; EC 3.6.5.4]
